# Biosynthesis of various plant secondary metabolites - Mannheimia varigena USDA-ARS-USMARC-1388
KEGG pathway mve00999
Organism: Mannheimia varigena USDA-ARS-USMARC-1388 (Prokaryotes > Bacteria > other Gammaproteobacteria > Mannheimia)
Derived from the reference map by orthology, which does not show that the pathway is active here.
Only part of this genome's gene assignments is listed here.
Class: Metabolism > Biosynthesis of other secondary metabolites

Reactions:
- 3-Dehydroshikimate => 3,5-Dehydroshikimate. 3-Dehydroshikimate + NADP+ <=> 3,5-Dehydroshikimate + NADPH + H+ (R12885, EC 1.1.1.25). Catalysed by shikimate dehydrogenase: X875_4550.
